AGORA2 Enterococcus faecalis 7430821 4: Pyruvate metabolism
Organism: Enterococcus faecalis 7430821 4
17 reactions and 22 genes.

reaction | equation | compartment | EC | gene rule | PMID
acetaldehyde dehydrogenase (acetylating) | Acetaldehyde + Coenzyme A + Nicotinamide adenine dinucleotide <=> Acetyl-CoA + proton + Nicotinamide adenine dinucleotide - reduced | cytosol | 1.2.1.10 | QAA_RS11705 or QAA_RS08320 | -
Acetyl-CoA:carbon-dioxide ligase (ADP-forming) | Acetyl-CoA + Carboxybiotin-carboxyl-carrier protein => Holocarboxylase (biotin covalent bound to Lys residue of apoC) + Malonyl-CoA | cytosol | 6.4.1.2 | QAA_RS03450 and QAA_RS03445 | -
Pyruvate-flavodoxin oxidoreductase (EC 1.2.7.-) | Acetyl-CoA + Carbon dioxide + Reduced ferredoxin <=> Coenzyme A + Oxidized ferredoxin + proton + Pyruvate | cytosol | 1.2.7.1 | QAA_RS05930 or QAA_RS04655 | -
pyruvate formate lyase | Coenzyme A + Pyruvate => Acetyl-CoA + Formate | cytosol | 2.3.1.54 | QAA_RS08375 or QAA_RS08380 | -
phosphotransacetylase | Acetyl-CoA + hydrogenphosphate <=> Acetyl phosphate + Coenzyme A | cytosol | 2.3.1.8 | QAA_RS11445 | -
acetate kinase | Acetate + ATP <=> Acetyl phosphate + ADP | cytosol | 2.7.2.1 | QAA_RS06785 | -
alcohol dehydrogenase (glycerol) | D-Glyceraldehyde + proton + Nicotinamide adenine dinucleotide - reduced <=> Glycerol + Nicotinamide adenine dinucleotide | cytosol | 1.1.1.1 | QAA_RS11705 or QAA_RS08275 | -
alcohol dehydrogenase (butanol) | butanol + Nicotinamide adenine dinucleotide <=> Butanal + proton + Nicotinamide adenine dinucleotide - reduced | cytosol | 1.1.1.- | unknown gene and QAA_RS15525 | -
Dihydroxyacetone phosphotransferase | glycerone + Phosphoenolpyruvate => Dihydroxyacetone phosphate + Pyruvate | cytosol | 2.7.1.121 | QAA_RS09280 or QAA_RS09280 or QAA_RS09270 or QAA_RS09275 | -
Methylglyoxal Synthase | Dihydroxyacetone phosphate => methylglyoxal + hydrogenphosphate | cytosol | 4.2.3.3 | QAA_RS11510 | -
Lactoylglutathione Lyase | Reduced glutathione + methylglyoxal => (R)-S-lactoylglutathionate(1-) | cytosol | 4.4.1.5 | QAA_RS10365 | -
Hydroxyacylglutathione Hydrolase | Water + (R)-S-lactoylglutathionate(1-) => Reduced glutathione + proton + D-lactate | cytosol | 3.1.2.6 | QAA_RS05085 | -
Lactaldehyde Dehydrogenase | Water + (S)-lactaldehyde + Nicotinamide adenine dinucleotide => 2 proton + L-lactate + Nicotinamide adenine dinucleotide - reduced | cytosol | 1.2.1.22 | QAA_RS15245 | -
L-Lactate dehydrogenase, irreversible | 2 Ferricytochrome c + L-lactate => 2 Ferrocytochrome C + 2 proton + Pyruvate | cytosol | - | QAA_RS15240 or QAA_RS12900 | -
L-Lactate dehydrogenase (ubiquinone) | L-lactate + Ubiquinone-8 => Pyruvate + Ubiquinol-8 | cytosol | 1.1.2.3 | QAA_RS15240 or QAA_RS12900 | -
L-Lactate dehydrogenase (menaquinone) | L-lactate + Menaquinone 8 => Menaquinol 8 + Pyruvate | cytosol | 1.1.2.3 | QAA_RS15240 or QAA_RS12900 | -
Malic Enzyme (NADP) | L-malate + Nicotinamide adenine dinucleotide phosphate => Carbon dioxide + Nicotinamide adenine dinucleotide phosphate - reduced + Pyruvate | cytosol | 1.1.1.40 | QAA_RS10040 | -

Genes: QAA_RS11705, QAA_RS08320, QAA_RS03450, QAA_RS03445, QAA_RS06785, QAA_RS08275, QAA_RS15525, QAA_RS09280, QAA_RS09270, QAA_RS09275, QAA_RS05085, QAA_RS15245, QAA_RS10365, QAA_RS15240, QAA_RS12900, QAA_RS10040, QAA_RS11510, QAA_RS08375, QAA_RS08380, QAA_RS05930, QAA_RS04655, QAA_RS11445